One subsystem of GCA_002925905.1 (dienerlab/2026_strain_course), a genome-scale metabolic model of an organism or community that the file does not name: 9 reactions and 6 genes.

1. quinone reductase, EC 7.1.1.2
   H+ + NADH + Menaquinone 7 → NAD + mql7  (cytosol)
   Genes: PRDB01000001_1_1003 or PRDB01000001_1_226 or PRDB01000001_1_694 or PRDB01000004_1_375 or PRDB01000008_1_117 or PRDB01000011_1_181

2. NADH:quinone oxidoreductase, EC 1.6.5.2
   H+ + NADH + Chinone → NAD + Quinol  (cytosol)
   Genes: PRDB01000001_1_1003 or PRDB01000001_1_226 or PRDB01000001_1_694 or PRDB01000004_1_375 or PRDB01000011_1_181

3. quinone reductase, EC 7.1.1.2
   H+ + NADH + 2-Demethylmenaquinone 8 → NAD + 2-Demethylmenaquinol 8  (cytosol)
   Genes: PRDB01000001_1_1003 or PRDB01000001_1_226 or PRDB01000001_1_694 or PRDB01000004_1_375 or PRDB01000008_1_117 or PRDB01000011_1_181

4. quinone reductase, EC 1.6.5.2
   H+ + NADPH + Ubiquinone-8 → NADP + Ubiquinol-8  (cytosol)
   Genes: PRDB01000001_1_1003 or PRDB01000001_1_226 or PRDB01000001_1_694 or PRDB01000004_1_375 or PRDB01000011_1_181

5. quinone reductase, EC 1.6.5.2
   H+ + NADPH + 2-Demethylmenaquinone 8 → NADP + 2-Demethylmenaquinol 8  (cytosol)
   Genes: PRDB01000001_1_1003 or PRDB01000001_1_226 or PRDB01000001_1_694 or PRDB01000004_1_375 or PRDB01000011_1_181

6. quinone reductase, EC 1.6.5.2
   H+ + NADPH + Menaquinone6 → NADP + Menaquinol6  (cytosol)
   Genes: PRDB01000001_1_1003 or PRDB01000001_1_226 or PRDB01000001_1_694 or PRDB01000004_1_375 or PRDB01000011_1_181

7. quinone reductase, EC 1.6.5.2
   H+ + NADPH + 2-demethylmenaquinone-6 → NADP + 2-[(2E,6E,10E,14E,18E)-3,7,11,15,19,23-hexamethyltetracosa-2,6,10,14,18,22-hexaen-1-yl]naphthalene-1,4-diol  (cytosol)
   Genes: PRDB01000001_1_1003 or PRDB01000001_1_226 or PRDB01000001_1_694 or PRDB01000004_1_375 or PRDB01000011_1_181

8. quinone reductase, EC 1.6.5.2
   H+ + NADH + 2-demethylmenaquinone-6 → NAD + 2-[(2E,6E,10E,14E,18E)-3,7,11,15,19,23-hexamethyltetracosa-2,6,10,14,18,22-hexaen-1-yl]naphthalene-1,4-diol  (cytosol)
   Genes: PRDB01000001_1_1003 or PRDB01000001_1_226 or PRDB01000001_1_694 or PRDB01000004_1_375 or PRDB01000011_1_181

9. quinone reductase, EC 1.6.5.2
   H+ + NADH + Menaquinone6 → NAD + Menaquinol6  (cytosol)
   Genes: PRDB01000001_1_1003 or PRDB01000001_1_226 or PRDB01000001_1_694 or PRDB01000004_1_375 or PRDB01000011_1_181

Subsystem: MQL6-NADH-OXIDO